SRR9222138.asm1 (Gibbons-Lab/2021_microbiome_course_data): Murein Biosynthesis
Organism: an organism or community that the file does not name
12 reactions and 9 genes.
The model file names no subsystems; reactions are grouped by the subsystem or pathway that their identifiers have in BiGG, VMH, KEGG or MetaCyc, so a group may be only a fragment of its pathway.

1. N-Acetylneuraminate pyruvate-lyase, EC 2.5.1.56
   N-Acetyl-D-mannosamine + H2O + Phosphoenolpyruvate <=> N-Acetylneuraminate + Phosphate  (cytosol)
   Genes: k141_133_219

2. Murein D,D-carboxypeptidase (murein5p3p) (periplasm), EC 3.4.16.4
   H2O + Two linked disacharide pentapeptide and tripeptide murein units (uncrosslinked, middle of chain) => D-Alanine + Two linked disacharide tetrapeptide and tripeptide murein units (uncrosslinked, middle of chain)  (periplasm)
   Genes: k141_94_49

3. Murein polymerizing transglycosylase
   2 Undecaprenyl-diphospho-N-acetylmuramoyl-(N-acetylglucosamine)-L-ala-D-glu-meso-2,6-diaminopimeloyl-D-ala-D-ala [cytosol] => 2 H+ [cytosol] + Two linked disacharide pentapeptide murein units (uncrosslinked, middle of chain) [periplasm] + 2 Undecaprenyl diphosphate [cytosol]
   Genes: k141_111_91 or k141_17_29 or k141_31_19 or (k141_101_95 and k141_77_81) or (k141_111_91 and k141_77_81) or (k141_17_29 and k141_77_81) or (k141_31_19 and k141_77_81)

4. Murein crosslinking transpeptidase 1A:(A2pm->D-ala) (periplasm)
   Two linked disacharide pentapeptide murein units (uncrosslinked, middle of chain) => D-Alanine + Two disacharide linked murein units, pentapeptide crosslinked tetrapeptide (A2pm->D-ala) (middle of chain)  (periplasm)
   Genes: k141_101_95 or k141_111_23 or k141_111_91 or k141_31_19 or k141_77_77 or (k141_111_91 and k141_77_77) or (k141_31_19 and k141_77_77)

5. Murein D,D-carboxypeptidase (murein5px4p) (periplasm), EC 3.4.16.4
   H2O + Two disacharide linked murein units, pentapeptide crosslinked tetrapeptide (A2pm->D-ala) (middle of chain) => D-Alanine + Two disacharide linked murein units, tetrapeptide corsslinked tetrapeptide (A2pm->D-ala) (middle of chain)  (periplasm)
   Genes: k141_94_49

6. Murein crosslinking transpeptidase 1B:(A2pm->A2pm) (periplasm)
   Two linked disacharide pentapeptide murein units (uncrosslinked, middle of chain) => D-Alanyl-D-alanine + Two disacharide linked murein units, pentapeptide corsslinked tripeptide (A2pm->A2pm) (middle of chain)  (periplasm)
   Genes: k141_101_95 or k141_111_23 or k141_111_91 or k141_31_19

7. Murein L,D-carboxypeptidase (murein5px3p) (periplasm), EC 3.4.17.13
   H2O + Two disacharide linked murein units, pentapeptide corsslinked tripeptide (A2pm->A2pm) (middle of chain) => D-Alanyl-D-alanine + Two disacharide linked murein units, tripeptide crosslinked tripeptide (A2pm->A2pm) (middle of chain)  (periplasm)

8. Murein D,D-carboxypeptidase (murein5p5p) (periplasm), EC 3.4.16.4
   H2O + Two linked disacharide pentapeptide murein units (uncrosslinked, middle of chain) => D-Alanine + Two linked disacharide pentapeptide and tetrapeptide murein units (uncrosslinked, middle of chain)  (periplasm)
   Genes: k141_94_49

9. Murein D,D-carboxypeptidase (murein5p4p) (periplasm), EC 3.4.16.4
   H2O + Two linked disacharide pentapeptide and tetrapeptide murein units (uncrosslinked, middle of chain) => D-Alanine + Two linked disacharide tetrapeptide murein units (uncrosslinked, middle of chain)  (periplasm)
   Genes: k141_94_49

10. Murein polymerizing transglycosylase 2 (three linked units)
   Two linked disacharide pentapeptide murein units (uncrosslinked, middle of chain) [periplasm] + Undecaprenyl-diphospho-N-acetylmuramoyl-(N-acetylglucosamine)-L-ala-D-glu-meso-2,6-diaminopimeloyl-D-ala-D-ala [cytosol] => H+ [cytosol] + Three linked disacharide pentapeptide murein units (uncrosslinked, middle of chain) [periplasm] + Undecaprenyl diphosphate [cytosol]
   Genes: k141_101_95 or k141_111_91 or k141_17_29 or k141_31_19 or (k141_101_95 and k141_77_81) or (k141_111_91 and k141_77_81) or (k141_17_29 and k141_77_81) or (k141_31_19 and k141_77_81)

11. Murein crosslinking transpeptidase 1A:(A2pm->D-ala) (periplasm)
   Three linked disacharide pentapeptide murein units (uncrosslinked, middle of chain) => 2 D-Alanine + Three disacharide linked murein units (pentapeptide crosslinked tetrapeptide (A2pm->D-ala) tetrapeptide corsslinked tetrapeptide (A2pm->D-ala)) (middle of chain)  (periplasm)
   Genes: k141_101_95 or k141_111_23 or k141_111_91 or k141_31_19 or k141_77_77 or (k141_111_91 and k141_77_77) or (k141_31_19 and k141_77_77)

12. Murein D,D-carboxypeptidase (murein5px4px4p) (periplasm), EC 3.4.16.4
   H2O + Three disacharide linked murein units (pentapeptide crosslinked tetrapeptide (A2pm->D-ala) tetrapeptide corsslinked tetrapeptide (A2pm->D-ala)) (middle of chain) => D-Alanine + Three disacharide linked murein units (tetrapeptide crosslinked tetrapeptide (A2pm->D-ala) & tetrapeptide corsslinked tetrapeptide (A2pm->D-ala)) (middle of chain)  (periplasm)
   Genes: k141_94_49